A KEGG organism pathway
Organism: Enterobacter sp. JBIWA008 (Prokaryotes > Bacteria > Enterobacteria > Enterobacter)
Projected from a reference pathway through KEGG orthologs, so not all of it need apply to this organism.
Only part of this genome's gene assignments is listed here.

Reactions:
  Propenoyl-CoA <=> 3-Hydroxypropionyl-CoA. 3-Hydroxypropionyl-CoA <=> Propenoyl-CoA + H2O (R03045, EC 4.2.1.17). Catalysed by 3-hydroxyacyl-CoA dehydrogenase / enoyl-CoA hydratase / 3-hydroxybutyryl-CoA epimerase: fadJ (KGP24_16250); 3-hydroxyacyl-CoA dehydrogenase / enoyl-CoA hydratase / 3-hydroxybutyryl-CoA epimerase / enoyl-CoA isomerase: fadB (KGP24_22105).
  beta-Alanine => Pantothenate. ATP + (R)-Pantoate + beta-Alanine <=> AMP + Diphosphate + Pantothenate (R02473, EC 6.3.2.1). Catalysed by pantoate--beta-alanine ligase: panC (KGP24_04035).
  L-Aspartate => beta-Alanine. L-Aspartate <=> beta-Alanine + CO2 (R00489, EC 4.1.1.11). Catalysed by aspartate 1-decarboxylase: panD (KGP24_04030).
  4-Aminobutyraldehyde => 4-Aminobutanoate. 4-Aminobutyraldehyde + NAD+ + H2O <=> 4-Aminobutanoate + NADH + H+ (R02549, EC 1.2.1.19). Catalysed by aminobutyraldehyde dehydrogenase: patD (KGP24_12610).
  1,3-Diaminopropane => 3-Aminopropanal. 1,3-Diaminopropane + Oxygen + H2O <=> 3-Aminopropanal + Ammonia + Hydrogen peroxide (R03139, EC 1.4.3.21). Catalysed by primary-amine oxidase: tynA (KGP24_11185).

The pathway described above: beta-Alanine metabolism - Enterobacter sp. JBIWA008
KEGG pathway env00410
Class: Metabolism > Metabolism of other amino acids
